Tryptophan metabolism in Flavonifractor sp. An10 (metagenomic species pangenome msp_0276)
Subsystem of Gut microbiome atlas model msp_0276, a genome-scale metabolic model of Flavonifractor sp. An10 (metagenomic species pangenome msp_0276). It holds 5 reactions.
The model file names no subsystems; reactions are grouped by the subsystem or pathway that their identifiers have in BiGG, VMH, KEGG or MetaCyc, so a group may be only a fragment of its pathway.

reaction | equation | compartment | EC | gene rule | PMID
rxn00473: L-Tryotophan indole-lyase (deaminating) | H2O + L-Tryptophan => NH3 + Pyruvate + indol | cytosol | 4.1.99.1 | - | -
rxn00729: N-Formylanthranilate amidohydrolase | H2O + Formylanthranilate <=> Formate + H+ + Anthranilate | cytosol | 3.5.1.9 | - | -
rxn01437: N-Formyl-L-kynurenine amidohydrolase | H2O + N-Formylkynurenine <=> Formate + H+ + L-Kynurenine | cytosol | 3.5.1.9 | - | -
rxn03362: Aryl-formylamine amidohydrolase | H2O + 5-Hydroxy-N-formylkynurenine <=> Formate + H+ + 5-Hydroxykynurenine | cytosol | 3.5.1.9 | - | -
rxn02222: Indole-3-acetamide amidohydrolase | H2O + Indole-3-acetamide => NH3 + Indoleacetate | cytosol | 3.5.1.4 | - | -